One subsystem of R_bromii_L263 (cumbof/muODE), a genome-scale metabolic model of an organism or community that the file does not name: 14 reactions and 8 genes.

reaction | equation | compartment | EC | gene rule | PMID
2-phospho-D-glycerate hydro-lyase (phosphoenolpyruvate-forming) | 2-Phospho-D-glycerate <=> H2O + Phosphoenolpyruvate | cytosol | 4.2.1.11 | NZ_DS480316_1_55 or NZ_DS480323_1_42 | -
ATP:pyruvate 2-O-phosphotransferase | H+ + ADP + Phosphoenolpyruvate => Pyruvate + ATP | cytosol | 2.7.1.40 | NZ_DS480312_1_308 | -
D-4-Hydroxy-2-oxoglutarate glyoxylate-lyase | (2R)-2-hydroxy-4-oxopentanedioate <=> Pyruvate + Glyoxalate | cytosol | 4.1.1.112 | NZ_DS480316_1_83 or NZ_DS480316_1_84 | -
GTP:pyruvate 2-O-phosphotransferase | H+ + Phosphoenolpyruvate + GDP => Pyruvate + GTP | cytosol | 2.7.1.40 | NZ_DS480312_1_308 | -
CTP:pyruvate 2-O-phosphotransferase | H+ + Phosphoenolpyruvate + CDP => Pyruvate + CTP | cytosol | 2.7.1.40 | NZ_DS480312_1_308 | -
UTP:pyruvate 2-O-phosphotransferase | H+ + UDP + Phosphoenolpyruvate => Pyruvate + UTP | cytosol | 2.7.1.40 | NZ_DS480312_1_308 | -
ITP:pyruvate 2-O-phosphotransferase | H+ + Phosphoenolpyruvate + IDP => Pyruvate + ITP | cytosol | 2.7.1.40 | NZ_DS480312_1_308 | -
dATP:pyruvate 2-O-phosphotransferase | H+ + Phosphoenolpyruvate + dADP => Pyruvate + dATP | cytosol | 2.7.1.40 | NZ_DS480312_1_308 | -
dGTP:pyruvate 2-O-phosphotransferase | H+ + Phosphoenolpyruvate + dGDP => Pyruvate + dGTP | cytosol | 2.7.1.40 | NZ_DS480312_1_308 | -
NTP:pyruvate O2-phosphotransferase | H+ + Phosphoenolpyruvate + NDP => Pyruvate + NTP | cytosol | 2.7.1.40 | NZ_DS480312_1_308 | -
D-glyceraldehyde 3-phosphate:NADP+ oxidoreductase | H2O + NADP + Glyceraldehyde3-phosphate => 2 H+ + NADPH + 3-Phosphoglycerate | cytosol | 1.2.1.9 | NZ_DS480327_1_38 | -
2-Phospho-D-glycerate 2,3-phosphomutase | 2-Phospho-D-glycerate <=> 3-Phosphoglycerate | cytosol | 5.4.2.12 | NZ_DS480316_1_53 | -
D-gluconate hydro-lyase (2-dehydro-3-deoxy-D-gluconate-forming) | GLCN => H2O + 2-keto-3-deoxygluconate | cytosol | 4.2.1.140, 4.2.1.39 | NZ_DS480328_1_57 | -
3-Phospho-D-erythronate hydro-lyase | 3-Phospho-D-erythronate <=> H2O + Phosphoenol-4-deoxy-3-tetrulosonate | cytosol | 4.2.1.11 | NZ_DS480316_1_55 or NZ_DS480323_1_42 | -

Genes: NZ_DS480312_1_308, NZ_DS480316_1_55, NZ_DS480323_1_42, NZ_DS480327_1_38, NZ_DS480316_1_53, NZ_DS480328_1_57, NZ_DS480316_1_83, NZ_DS480316_1_84

Subsystem: Entner-Doudoroff pathway III (semi-phosphorylative)